One subsystem of Path2Models BMID000000140536, a genome-scale metabolic model of Rickettsia prowazekii str. Dachau: 5 reactions and 5 genes.
The model assigns no subsystems; reactions are grouped by the KEGG pathway of their KEGG reaction, so a group may be only a fragment of its pathway. Arrows are two-way because the pipeline did not curate directions.

1. UDP-N-acetylmuramoyl-L-alanine:D-glutamate ligase(ADP-forming), EC 6.3.2.9
   H(+) + ADP + phosphate + UDP-N-acetylmuramoyl-L-alanyl-D-glutamate(4-) <=> UDP-N-acetylmuramoyl-L-alaninate(3-) + ATP + D-glutamate  (intracellular)
   Genes: MA3_02015

2. UDP-N-acetylmuramate:L-alanine ligase (ADP-forming), EC 6.3.2.8
   H(+) + UDP-N-acetylmuramoyl-L-alaninate(3-) + ADP + phosphate <=> ATP + L-alanine zwitterion + UDP-N-acetyl-alpha-D-muramate  (intracellular)
   Genes: MA3_01215

3. L-Glutamine amidohydrolase, EC 1.4.1.13, 1.4.7.1, 3.5.1.2, 3.5.1.38, 4.3.3.6, 6.3.5.4, 6.3.5.5
   H2O + L-glutamine zwitterion <=> NH4(+) + L-glutamate  (intracellular)
   Genes: MA3_02415

4. L-glutamate:NAD+ oxidoreductase (deaminating), EC 1.4.1.2, 1.4.1.3, 1.4.1.4
   H2O + NAD(+) + L-glutamate <=> H(+) + NADH(2-) + NH4(+) + 2-oxoglutarate  (intracellular)
   Genes: MA3_03715 or MA3_00440

5. L-Glutamate:NADP+ oxidoreductase (deaminating), EC 1.4.1.13, 1.4.1.2, 1.4.1.3, 1.4.1.4
   H2O + NADP(+) + L-glutamate <=> H(+) + NH4(+) + 2-oxoglutarate + NADPH  (intracellular)
   Genes: MA3_00440 or MA3_03715

Genes: MA3_03715, MA3_00440, MA3_01215, MA3_02015, MA3_02415

Subsystem: D-Glutamine and D-glutamate metabolism